Leuconostoc mesenteroides subsp. cremoris ATCC 19254 (opencobra/cobratoolbox): Squalene and cholesterol synthesis
Organism: Leuconostoc mesenteroides subsp. cremoris ATCC 19254
5 reactions and 5 genes.

- Coenzyme A + proton + Hydroxymethylglutaryl-CoA <=> Acetoacetyl-CoA + Acetyl-CoA + Water in the cytosol. Hydroxymethylglutaryl CoA synthase (EC 2.3.3.10), encoded by 586220.3.peg.529.
- ATP + (R)-mevalonate => (R)-5-phosphonatomevalonate(3-) + ADP + proton in the cytosol. Mevalonate Kinase (ATP) Cytosol, encoded by 586220.3.peg.229.
- (R)-5-phosphonatomevalonate(3-) + ATP => (R)-5-Diphosphomevalonate + ADP in the cytosol. Phosphomevalonate Kinase, Cytosol, encoded by 586220.3.peg.231.
- (R)-5-Diphosphomevalonate + ATP => ADP + carbon dioxide + Isopentenyl diphosphate + hydrogenphosphate in the cytosol. Diphosphomevalonate Decarboxylase, Cytosol, encoded by 586220.3.peg.230.
- Isopentenyl diphosphate <=> Dimethylallyl diphosphate in the cytosol. Isopentenyl-Diphosphate D-Isomerase (EC 5.3.3.2), encoded by 586220.3.peg.232.

Genes: 586220.3.peg.230, 586220.3.peg.529, 586220.3.peg.232, 586220.3.peg.229, 586220.3.peg.231